# Monobactam biosynthesis - Wolbachia endosymbiont of Oryzaephilus surinamensis
KEGG pathway ssiv00261
Organism: Wolbachia endosymbiont of Oryzaephilus surinamensis (Prokaryotes > Bacteria > Alphaproteobacteria > Wolbachia)
Genes are placed on KEGG's reference pathway by orthology. The organism may not use every step.
Class: Metabolism > Biosynthesis of other secondary metabolites

[Reactions]
* L-Aspartate => 4-Phospho-L-aspartate. ATP + L-Aspartate <=> ADP + 4-Phospho-L-aspartate (R00480, EC 2.7.2.4). Catalysed by aspartate kinase: MJ631_05500.
* Pyruvate + L-Aspartate 4-semialdehyde => (2S,4S)-4-Hydroxy-2,3,4,5-tetrahydrodipicolinate. L-Aspartate 4-semialdehyde + Pyruvate <=> (2S,4S)-4-Hydroxy-2,3,4,5-tetrahydrodipicolinate + H2O (R10147, EC 4.3.3.7). Catalysed by 4-hydroxy-tetrahydrodipicolinate synthase: dapA (MJ631_06275).
* (2S,4S)-4-Hydroxy-2,3,4,5-tetrahydrodipicolinate => 2,3,4,5-Tetrahydrodipicolinate. 2,3,4,5-Tetrahydrodipicolinate + NAD+ + H2O <=> (2S,4S)-4-Hydroxy-2,3,4,5-tetrahydrodipicolinate + NADH + H+ (R04198, EC 1.17.1.8). Catalysed by 4-hydroxy-tetrahydrodipicolinate reductase: dapB (MJ631_02065).
* (2S,4S)-4-Hydroxy-2,3,4,5-tetrahydrodipicolinate => 2,3,4,5-Tetrahydrodipicolinate. 2,3,4,5-Tetrahydrodipicolinate + NADP+ + H2O <=> (2S,4S)-4-Hydroxy-2,3,4,5-tetrahydrodipicolinate + NADPH + H+ (R04199, EC 1.17.1.8). Catalysed by 4-hydroxy-tetrahydrodipicolinate reductase: dapB.

[Other genes on the map]
* MJ631_07060: aspartate-semialdehyde dehydrogenase [K00133; EC 1.2.1.11]
